HOP92 (SysBioChalmers/EnzymeConstrained_humanModels): Transport reactions (part 6 of 9)
Organism: Homo sapiens
1777 reactions and 349 genes.

911. HMR 0288
   (13Z)-eicosenoic acid [extracellular] -> (13Z)-eicosenoic acid [cytosol]
   Genes: FABP3 or SLC27A1 or CD36 or SLC27A3 or FABP5 or SLC27A4 or FABP6

912. HMR 0291
   (13Z)-eicosenoic acid [cytosol] + ATP [cytosol] + H2O [cytosol] -> (13Z)-eicosenoic acid [extracellular] + ADP [cytosol] + H+ [cytosol] + Pi [cytosol]
   Genes: ABCA1

913. HMR 0254
   (13Z)-octadecenoic acid [extracellular] -> (13Z)-octadecenoic acid [cytosol]
   Genes: FABP3 or SLC27A1 or CD36 or SLC27A3 or FABP5 or SLC27A4 or FABP6

914. HMR 0257
   (13Z)-octadecenoic acid [cytosol] + ATP [cytosol] + H2O [cytosol] -> (13Z)-octadecenoic acid [extracellular] + ADP [cytosol] + H+ [cytosol] + Pi [cytosol]
   Genes: ABCA1

915. HMR 0432
   (13Z,16Z)-docosadienoic acid [extracellular] -> (13Z,16Z)-docosadienoic acid [cytosol]
   Genes: FABP3 or SLC27A1 or CD36 or SLC27A3 or FABP5 or SLC27A4 or FABP6

916. HMR 0435
   (13Z,16Z)-docosadienoic acid [cytosol] + ATP [cytosol] + H2O [cytosol] -> (13Z,16Z)-docosadienoic acid [extracellular] + ADP [cytosol] + H+ [cytosol] + Pi [cytosol]
   Genes: ABCA1

917. HMR_0424
   (4Z,7Z,10Z,13Z,16Z)-DPA [extracellular] -> (4Z,7Z,10Z,13Z,16Z)-DPA [cytosol]
   Genes: FABP3 or SLC27A1 or CD36 or SLC27A3 or FABP5 or SLC27A4 or FABP6

918. HMR 0427
   (4Z,7Z,10Z,13Z,16Z)-DPA [cytosol] + ATP [cytosol] + H2O [cytosol] -> (4Z,7Z,10Z,13Z,16Z)-DPA [extracellular] + ADP [cytosol] + H+ [cytosol] + Pi [cytosol]
   Genes: ABCA1

919. HMR_0274
   (6Z,9Z)-octadecadienoic acid [extracellular] -> (6Z,9Z)-octadecadienoic acid [cytosol]
   Genes: FABP3 or SLC27A1 or CD36 or SLC27A3 or FABP5 or SLC27A4 or FABP6

920. HMR 0277
   (6Z,9Z)-octadecadienoic acid [cytosol] + ATP [cytosol] + H2O [cytosol] -> (6Z,9Z)-octadecadienoic acid [extracellular] + ADP [cytosol] + H+ [cytosol] + Pi [cytosol]
   Genes: ABCA1

921. HMR_0420
   (6Z,9Z,12Z,15Z,18Z)-TPA [extracellular] -> (6Z,9Z,12Z,15Z,18Z)-TPA [cytosol]
   Genes: FABP3 or SLC27A1 or CD36 or SLC27A3 or FABP5 or SLC27A4 or FABP6

922. HMR 0423
   (6Z,9Z,12Z,15Z,18Z)-TPA [cytosol] + ATP [cytosol] + H2O [cytosol] -> (6Z,9Z,12Z,15Z,18Z)-TPA [extracellular] + ADP [cytosol] + H+ [cytosol] + Pi [cytosol]
   Genes: ABCA1

923. HMR_0372
   (6Z,9Z,12Z,15Z,18Z,21Z)-THA [extracellular] -> (6Z,9Z,12Z,15Z,18Z,21Z)-THA [cytosol]
   Genes: FABP3 or SLC27A1 or CD36 or SLC27A3 or FABP5 or SLC27A4 or FABP6

924. HMR 0375
   (6Z,9Z,12Z,15Z,18Z,21Z)-THA [cytosol] + ATP [cytosol] + H2O [cytosol] -> (6Z,9Z,12Z,15Z,18Z,21Z)-THA [extracellular] + ADP [cytosol] + H+ [cytosol] + Pi [cytosol]
   Genes: ABCA1

925. HMR 0270
   (7Z)-octadecenoic acid [extracellular] -> (7Z)-octadecenoic acid [cytosol]
   Genes: FABP3 or SLC27A1 or CD36 or SLC27A3 or FABP5 or SLC27A4 or FABP6

926. HMR 0273
   (7Z)-octadecenoic acid [cytosol] + ATP [cytosol] + H2O [cytosol] -> (7Z)-octadecenoic acid [extracellular] + ADP [cytosol] + H+ [cytosol] + Pi [cytosol]
   Genes: ABCA1

927. HMR 0203
   (7Z)-tetradecenoic acid [extracellular] -> (7Z)-tetradecenoic acid [cytosol]
   Genes: FABP3 or SLC27A1 or CD36 or SLC27A3 or FABP5 or SLC27A4 or FABP6

928. HMR 0207
   (7Z)-tetradecenoic acid [cytosol] + ATP [cytosol] + H2O [cytosol] -> (7Z)-tetradecenoic acid [extracellular] + ADP [cytosol] + H+ [cytosol] + Pi [cytosol]
   Genes: ABCA1

929. HMR_0199
   (9E)-tetradecenoic acid [extracellular] -> (9E)-tetradecenoic acid [cytosol]
   Genes: FABP3 or SLC27A1 or CD36 or SLC27A3 or FABP5 or SLC27A4 or FABP6

930. HMR_0202
   (9E)-tetradecenoic acid [cytosol] + ATP [cytosol] + H2O [cytosol] -> (9E)-tetradecenoic acid [extracellular] + ADP [cytosol] + H+ [cytosol] + Pi [cytosol]
   Genes: ABCA1

931. HMR_0416
   (9Z,12Z,15Z,18Z)-TTA [extracellular] -> (9Z,12Z,15Z,18Z)-TTA [cytosol]
   Genes: FABP3 or SLC27A1 or CD36 or SLC27A3 or FABP5 or SLC27A4 or FABP6

932. HMR 0419
   (9Z,12Z,15Z,18Z)-TTA [cytosol] + ATP [cytosol] + H2O [cytosol] -> (9Z,12Z,15Z,18Z)-TTA [extracellular] + ADP [cytosol] + H+ [cytosol] + Pi [cytosol]
   Genes: ABCA1

933. HMR_0368
   (9Z,12Z,15Z,18Z,21Z)-TPA [extracellular] -> (9Z,12Z,15Z,18Z,21Z)-TPA [cytosol]
   Genes: FABP3 or SLC27A1 or CD36 or SLC27A3 or FABP5 or SLC27A4 or FABP6

934. HMR 0371
   (9Z,12Z,15Z,18Z,21Z)-TPA [cytosol] + ATP [cytosol] + H2O [cytosol] -> (9Z,12Z,15Z,18Z,21Z)-TPA [extracellular] + ADP [cytosol] + H+ [cytosol] + Pi [cytosol]
   Genes: ABCA1

935. HMR 0388
   10,13,16,19-docosatetraenoic acid [extracellular] -> 10,13,16,19-docosatetraenoic acid [cytosol]
   Genes: FABP3 or SLC27A1 or CD36 or SLC27A3 or FABP5 or SLC27A4 or FABP6

936. HMR 0391
   10,13,16,19-docosatetraenoic acid [cytosol] + ATP [cytosol] + H2O [cytosol] -> 10,13,16,19-docosatetraenoic acid [extracellular] + ADP [cytosol] + H+ [cytosol] + Pi [cytosol]
   Genes: ABCA1

937. HMR 0436
   10,13,16-docosatriynoic acid [extracellular] -> 10,13,16-docosatriynoic acid [cytosol]
   Genes: FABP3 or SLC27A1 or CD36 or SLC27A3 or FABP5 or SLC27A4 or FABP6

938. HMR 0439
   10,13,16-docosatriynoic acid [cytosol] + ATP [cytosol] + H2O [cytosol] -> 10,13,16-docosatriynoic acid [extracellular] + ADP [cytosol] + H+ [cytosol] + Pi [cytosol]
   Genes: ABCA1

939. HMR 0392
   12,15,18,21-tetracosatetraenoic acid [extracellular] -> 12,15,18,21-tetracosatetraenoic acid [cytosol]
   Genes: FABP3 or SLC27A1 or CD36 or SLC27A3 or FABP5 or SLC27A4 or FABP6

940. HMR 0395
   12,15,18,21-tetracosatetraenoic acid [cytosol] + ATP [cytosol] + H2O [cytosol] -> 12,15,18,21-tetracosatetraenoic acid [extracellular] + ADP [cytosol] + H+ [cytosol] + Pi [cytosol]
   Genes: ABCA1

941. HMR 0384
   13,16,19-docosatrienoic acid [extracellular] -> 13,16,19-docosatrienoic acid [cytosol]
   Genes: FABP3 or SLC27A1 or CD36 or SLC27A3 or FABP5 or SLC27A4 or FABP6

942. HMR 0387
   13,16,19-docosatrienoic acid [cytosol] + ATP [cytosol] + H2O [cytosol] -> 13,16,19-docosatrienoic acid [extracellular] + ADP [cytosol] + H+ [cytosol] + Pi [cytosol]
   Genes: ABCA1

943. HMR 0232
   7-palmitoleic acid [extracellular] -> 7-palmitoleic acid [cytosol]
   Genes: FABP3 or SLC27A1 or CD36 or SLC27A3 or FABP5 or SLC27A4 or FABP6

944. HMR 0235
   7-palmitoleic acid [cytosol] + ATP [cytosol] + H2O [cytosol] -> 7-palmitoleic acid [extracellular] + ADP [cytosol] + H+ [cytosol] + Pi [cytosol]
   Genes: ABCA1

945. HMR 0300
   8,11-eicosadienoic acid [extracellular] -> 8,11-eicosadienoic acid [cytosol]
   Genes: FABP3 or SLC27A1 or CD36 or SLC27A3 or FABP5 or SLC27A4 or FABP6

946. HMR 0303
   8,11-eicosadienoic acid [cytosol] + ATP [cytosol] + H2O [cytosol] -> 8,11-eicosadienoic acid [extracellular] + ADP [cytosol] + H+ [cytosol] + Pi [cytosol]
   Genes: ABCA1

947. HMR 0296
   9-eicosenoic acid [extracellular] -> 9-eicosenoic acid [cytosol]
   Genes: FABP3 or SLC27A1 or CD36 or SLC27A3 or FABP5 or SLC27A4 or FABP6

948. HMR 0299
   9-eicosenoic acid [cytosol] + ATP [cytosol] + H2O [cytosol] -> 9-eicosenoic acid [extracellular] + ADP [cytosol] + H+ [cytosol] + Pi [cytosol]
   Genes: ABCA1

949. HMR 0244
   9-heptadecylenic acid [extracellular] -> 9-heptadecylenic acid [cytosol]
   Genes: FABP3 or SLC27A1 or CD36 or SLC27A3 or FABP5 or SLC27A4 or FABP6

950. HMR 0247
   9-heptadecylenic acid [cytosol] + ATP [cytosol] + H2O [cytosol] -> 9-heptadecylenic acid [extracellular] + ADP [cytosol] + H+ [cytosol] + Pi [cytosol]
   Genes: ABCA1

951. HMR_0412
   adrenic acid [extracellular] -> adrenic acid [cytosol]
   Genes: FABP3 or SLC27A1 or CD36 or SLC27A3 or FABP5 or SLC27A4 or FABP6

952. HMR 0415
   adrenic acid [cytosol] + ATP [cytosol] + H2O [cytosol] -> ADP [cytosol] + adrenic acid [extracellular] + H+ [cytosol] + Pi [cytosol]
   Genes: ABCA1

953. HMR_8944, EC 6.2.1.-
   adrenic acid [extracellular] + Na+ [extracellular] -> adrenic acid [cytosol] + Na+ [cytosol]
   Genes: SLC27A1 or SLC27A3 or SLC27A4

954. HMR_0312
   behenic acid [extracellular] -> behenic acid [cytosol]
   Genes: FABP3 or SLC27A1 or CD36 or SLC27A3 or FABP5 or SLC27A4 or FABP6

955. HMR 0317
   ATP [cytosol] + behenic acid [cytosol] + H2O [cytosol] -> ADP [cytosol] + behenic acid [extracellular] + H+ [cytosol] + Pi [cytosol]
   Genes: ABCA1

956. HMR_0340
   cerotic acid [extracellular] -> cerotic acid [cytosol]
   Genes: FABP3 or SLC27A1 or CD36 or SLC27A3 or FABP5 or SLC27A4 or FABP6

957. HMR 0343
   ATP [cytosol] + cerotic acid [cytosol] + H2O [cytosol] -> ADP [cytosol] + cerotic acid [extracellular] + H+ [cytosol] + Pi [cytosol]
   Genes: ABCA1

958. HMR 0322
   cis-cetoleic acid [extracellular] -> cis-cetoleic acid [cytosol]
   Genes: FABP3 or SLC27A1 or CD36 or SLC27A3 or FABP5 or SLC27A4 or FABP6

959. HMR 0325
   ATP [cytosol] + cis-cetoleic acid [cytosol] + H2O [cytosol] -> ADP [cytosol] + cis-cetoleic acid [extracellular] + H+ [cytosol] + Pi [cytosol]
   Genes: ABCA1

960. HMR_0318
   cis-erucic acid [extracellular] -> cis-erucic acid [cytosol]
   Genes: FABP3 or SLC27A1 or CD36 or SLC27A3 or FABP5 or SLC27A4 or FABP6

961. HMR 0321
   ATP [cytosol] + cis-erucic acid [cytosol] + H2O [cytosol] -> ADP [cytosol] + cis-erucic acid [extracellular] + H+ [cytosol] + Pi [cytosol]
   Genes: ABCA1

962. HMR 0292
   cis-gondoic acid [extracellular] -> cis-gondoic acid [cytosol]
   Genes: FABP3 or SLC27A1 or CD36 or SLC27A3 or FABP5 or SLC27A4 or FABP6

963. HMR_0295
   ATP [cytosol] + cis-gondoic acid [cytosol] + H2O [cytosol] -> ADP [cytosol] + cis-gondoic acid [extracellular] + H+ [cytosol] + Pi [cytosol]
   Genes: ABCA1

964. Transport of 11-Cis-Eicosenoate, Active
   ATP [cytosol] + cis-gondoic acid [extracellular] + H2O [cytosol] -> ADP [cytosol] + cis-gondoic acid [cytosol] + H+ [cytosol] + Pi [cytosol]
   Genes: SLC27A5 or SLC27A1 or SLC27A2 or SLC27A3 or SLC27A4
   Evidence: PMID 16868315, 17901542, 17495600

965. HMR_0258
   cis-vaccenic acid [extracellular] -> cis-vaccenic acid [cytosol]
   Genes: FABP3 or SLC27A1 or CD36 or SLC27A3 or FABP5 or SLC27A4 or FABP6

966. HMR 0261
   ATP [cytosol] + cis-vaccenic acid [cytosol] + H2O [cytosol] -> ADP [cytosol] + cis-vaccenic acid [extracellular] + H+ [cytosol] + Pi [cytosol]
   Genes: ABCA1

967. HMR_0376
   DHA [extracellular] -> DHA [cytosol]
   Genes: FABP3 or SLC27A1 or CD36 or SLC27A3 or FABP5 or SLC27A4 or FABP6

968. HMR_0379
   ATP [cytosol] + DHA [cytosol] + H2O [cytosol] -> ADP [cytosol] + DHA [extracellular] + H+ [cytosol] + Pi [cytosol]
   Genes: ABCA1

969. HMR_8945, EC 6.2.1.-
   DHA [extracellular] + Na+ [extracellular] -> DHA [cytosol] + Na+ [cytosol]
   Genes: SLC27A1 or SLC27A3 or SLC27A4

970. HMR_0404
   dihomo-gamma-linolenate [extracellular] -> dihomo-gamma-linolenate [cytosol]
   Genes: FABP3 or SLC27A1 or CD36 or SLC27A3 or FABP5 or SLC27A4 or FABP6
   Evidence: PMID 12856180, 12883891, 11023036, 1554704, 18021224, 4553030, 793184, 8725559, 8781017, 12739169

971. HMR_0407
   ATP [cytosol] + dihomo-gamma-linolenate [cytosol] + H2O [cytosol] -> ADP [cytosol] + dihomo-gamma-linolenate [extracellular] + H+ [cytosol] + Pi [cytosol]
   Genes: ABCA1
   Evidence: PMID 16858612

972. HMR_0364
   DPA [extracellular] -> DPA [cytosol]
   Genes: FABP3 or SLC27A1 or CD36 or SLC27A3 or FABP5 or SLC27A4 or FABP6

973. HMR 0367
   ATP [cytosol] + DPA [cytosol] + H2O [cytosol] -> ADP [cytosol] + DPA [extracellular] + H+ [cytosol] + Pi [cytosol]
   Genes: ABCA1

974. HMR_0282
   eicosanoate [extracellular] -> eicosanoate [cytosol]
   Genes: FABP3 or SLC27A1 or CD36 or SLC27A3 or FABP5 or SLC27A4 or FABP6

975. HMR 0287
   ATP [cytosol] + eicosanoate [cytosol] + H2O [cytosol] -> ADP [cytosol] + eicosanoate [extracellular] + H+ [cytosol] + Pi [cytosol]
   Genes: ABCA1

976. HMR_8942, EC 6.2.1.-
   eicosanoate [extracellular] + Na+ [extracellular] -> eicosanoate [cytosol] + Na+ [cytosol]
   Genes: SLC27A1 or SLC27A3 or SLC27A4

977. HMR_0266
   elaidate [extracellular] -> elaidate [cytosol]
   Genes: FABP3 or SLC27A1 or CD36 or SLC27A3 or FABP5 or SLC27A4 or FABP6
   Evidence: PMID 12856180, 12883891, 11023036, 1554704, 18021224, 4553030, 793184, 8725559, 8781017, 12739169

978. HMR_0269
   ATP [cytosol] + elaidate [cytosol] + H2O [cytosol] -> ADP [cytosol] + elaidate [extracellular] + H+ [cytosol] + Pi [cytosol]
   Genes: ABCA1
   Evidence: PMID 16858612

979. HMR_0360
   EPA [extracellular] -> EPA [cytosol]
   Genes: FABP3 or SLC27A1 or CD36 or SLC27A3 or FABP5 or SLC27A4 or FABP6

980. HMR 0363
   ATP [cytosol] + EPA [cytosol] + H2O [cytosol] -> ADP [cytosol] + EPA [extracellular] + H+ [cytosol] + Pi [cytosol]
   Genes: ABCA1

981. HMR_2575
   EPA [cytosol] <-> EPA [peroxisome]

982. HMR_2564
   EPA [cytosol] <-> EPA [nucleus]

983. Prostaglandin-Endoperoxide Synthase, EC 1.14.99.1
   EPA + H+ + NADPH + O2 -> (18R)-HEPE + H2O + NADP+  (cytosol)
   Genes: PTGS1

984. Transport (ATP-Dependent) into Extracellular Space, EC 3.6.3.44
   (18R)-HEPE [cytosol] + ATP [cytosol] + H2O [cytosol] -> ADP [cytosol] + H+ [cytosol] + Pi [cytosol] + (18R)-HEPE [extracellular]
   Genes: ABCC1 or ABCC4
   Evidence: PMID 18353444, 23945567

985. HMR_0400
   gamma-linolenate [extracellular] -> gamma-linolenate [cytosol]
   Genes: FABP3 or SLC27A1 or CD36 or SLC27A3 or FABP5 or SLC27A4 or FABP6
   Evidence: PMID 12883891, 12856180, 11023036, 1554704, 18021224, 4553030, 793184, 8725559, 8781017, 12739169

986. HMR_0403
   ATP [cytosol] + gamma-linolenate [cytosol] + H2O [cytosol] -> ADP [cytosol] + gamma-linolenate [extracellular] + H+ [cytosol] + Pi [cytosol]
   Genes: ABCA1
   Evidence: PMID 16858612

987. HMR 0308
   henicosanoic acid [extracellular] -> henicosanoic acid [cytosol]
   Genes: FABP3 or SLC27A1 or CD36 or SLC27A3 or FABP5 or SLC27A4 or FABP6

988. HMR 0311
   ATP [cytosol] + H2O [cytosol] + henicosanoic acid [cytosol] -> ADP [cytosol] + H+ [cytosol] + henicosanoic acid [extracellular] + Pi [cytosol]
   Genes: ABCA1

989. HMR_0187
   lauric acid [extracellular] -> lauric acid [cytosol]
   Genes: FABP3 or SLC27A1 or CD36 or SLC27A3 or FABP5 or SLC27A4 or FABP6
   Evidence: PMID 12856180, 12883891, 11023036, 1554704, 18021224, 4553030, 793184, 8725559, 8781017, 12739169

990. HMR_0190
   ATP [cytosol] + H2O [cytosol] + lauric acid [cytosol] -> ADP [cytosol] + H+ [cytosol] + lauric acid [extracellular] + Pi [cytosol]
   Genes: CA12 or CA2 or CA9 or NAE1 or ABCA1 or AP1G1 or CA5B or CA13
   Evidence: PMID 16858612

991. HMR_0330
   lignocerate [extracellular] -> lignocerate [cytosol]
   Genes: FABP3 or SLC27A1 or CD36 or SLC27A3 or FABP5 or SLC27A4 or FABP6
   Evidence: PMID 12856180, 12883891, 11023036, 1554704, 18021224, 4553030, 793184, 8725559, 8781017, 12739169

992. HMR_0335
   ATP [cytosol] + H2O [cytosol] + lignocerate [cytosol] -> ADP [cytosol] + H+ [cytosol] + lignocerate [extracellular] + Pi [cytosol]
   Genes: ABCA1
   Evidence: PMID 16858612

993. HMR_8946, EC 6.2.1.-
   lignocerate [extracellular] + Na+ [extracellular] -> lignocerate [cytosol] + Na+ [cytosol]
   Genes: SLC27A1 or SLC27A3 or SLC27A4

994. Lignocerate Transport by FATP
   ATP [cytosol] + CoA [cytosol] + lignocerate [extracellular] -> AMP [cytosol] + PPi [cytosol] + tetracosanoyl-CoA [cytosol]
   Genes: SLC27A1 or SLC27A2

995. HMR_3019
   tetracosanoyl-CoA [cytosol] <-> tetracosanoyl-CoA [peroxisome]
   Genes: ABCD1

996. HMR_0396
   linoleate [extracellular] -> linoleate [cytosol]
   Genes: FABP3 or SLC27A1 or CD36 or SLC27A3 or FABP5 or SLC27A4 or FABP6
   Evidence: PMID 12883891, 12856180, 11023036, 1554704, 18021224, 4553030, 793184, 8725559, 8781017, 12739169

997. HMR_0399
   ATP [cytosol] + H2O [cytosol] + linoleate [cytosol] -> ADP [cytosol] + H+ [cytosol] + linoleate [extracellular] + Pi [cytosol]
   Genes: ABCA1
   Evidence: PMID 16858612

998. Uptake of Linoleic Acid
   ATP [cytosol] + CoA [cytosol] + linoleate [extracellular] -> AMP [cytosol] + linoleoyl-CoA [cytosol] + PPi [cytosol]
   Genes: SLC27A4
   Evidence: PMID 10518211, 20086080, 12856180

999. HMR_3013
   ATP [cytosol] + H2O [cytosol] + linoleoyl-CoA [cytosol] -> ADP [cytosol] + H+ [cytosol] + linoleoyl-CoA [peroxisome] + Pi [cytosol]
   Genes: IDH3G or ABCD1 or SLC6A8 or SSR4 or BCAP31 or PLXNB3 or L1CAM
   Evidence: PMID 18619829

1000. HMR_0348
   linolenate [extracellular] -> linolenate [cytosol]
   Genes: FABP3 or SLC27A1 or CD36 or SLC27A3 or FABP5 or SLC27A4 or FABP6
   Evidence: PMID 12883891, 12856180, 11023036, 1554704, 18021224, 4553030, 793184, 8725559, 8781017, 12739169

1001. HMR_0351
   ATP [cytosol] + H2O [cytosol] + linolenate [cytosol] -> ADP [cytosol] + H+ [cytosol] + linolenate [extracellular] + Pi [cytosol]
   Genes: ABCA1
   Evidence: PMID 16858612

1002. HMR_0236
   margaric acid [extracellular] -> margaric acid [cytosol]
   Genes: FABP3 or SLC27A1 or CD36 or SLC27A3 or FABP5 or SLC27A4 or FABP6

1003. HMR 0239
   ATP [cytosol] + H2O [cytosol] + margaric acid [cytosol] -> ADP [cytosol] + H+ [cytosol] + margaric acid [extracellular] + Pi [cytosol]
   Genes: ABCA1

1004. HMR 0019
   cholesterol-ester pool [extracellular] -> cholesterol-ester pool [lysosome]
   Genes: SCARB1

1005. HMR 0164
   valeric acid [extracellular] <-> valeric acid [cytosol]
   Genes: FABP3 or SLC27A1 or CD36 or SLC27A3 or FABP5 or SLC27A4 or FABP6

1006. HMR 0167
   hexanoic acid [extracellular] <-> hexanoic acid [cytosol]
   Genes: FABP3 or SLC27A1 or CD36 or SLC27A3 or FABP5 or SLC27A4 or FABP6

1007. HMR 0170
   heptylic acid [extracellular] <-> heptylic acid [cytosol]
   Genes: FABP3 or SLC27A1 or CD36 or SLC27A3 or FABP5 or SLC27A4 or FABP6

1008. HMR_0173
   octanoic acid [extracellular] <-> octanoic acid [cytosol]
   Genes: FABP3 or SLC27A1 or CD36 or SLC27A3 or FABP5 or SLC27A4 or FABP6

1009. HMR 0176
   nonanoic acid [extracellular] <-> nonanoic acid [cytosol]
   Genes: FABP3 or SLC27A1 or CD36 or SLC27A3 or FABP5 or SLC27A4 or FABP6

1010. HMR 0183
   undecylic acid [extracellular] <-> undecylic acid [cytosol]
   Genes: FABP3 or SLC27A1 or CD36 or SLC27A3 or FABP5 or SLC27A4 or FABP6

1011. HMR_0476
   ATP [cytosol] + H2O [cytosol] + PC-LD pool [cytosol] -> ADP [cytosol] + H+ [cytosol] + PC-LD pool [extracellular] + Pi [cytosol]
   Genes: ABCA1
   Evidence: PMID 16858612

1012. HMR 0770
   glucosylceramide pool [cytosol] <-> glucosylceramide pool [extracellular]
   Genes: GLTP

1013. HMR_3858
   D-lactate [extracellular] + H+ [extracellular] -> D-lactate [cytosol] + H+ [cytosol]
   Genes: SLC16A7 or SLC16A3 or SLC16A1 or SLC16A4 or SLC16A5

1014. HMR_8513
   D-lactate [cytosol] + H+ [cytosol] <-> D-lactate [mitochondria] + H+ [mitochondria]
   Genes: SLC16A1

1015. HMR_3959
   O2- [cytosol] <-> O2- [extracellular]

1016. HMR_4321
   fructose [cytosol] <-> fructose [extracellular]
   Genes: SLC2A11 or SLC2A8
   Evidence: PMID 12750891

1017. HMR_4721
   Na+ [extracellular] + pantothenate [extracellular] -> Na+ [cytosol] + pantothenate [cytosol]
   Genes: SLC5A6
   Evidence: PMID 10334869, 12603856, 17024033, 9516450

1018. HMR_4847
   adenine [cytosol] <-> adenine [extracellular]
   Genes: SLC29A2
   Evidence: PMID 12838422, 168203, 3728675, 8438778, 12006583, 14747464, 16595656, 17187757, 17279066, 6778226, 7479738, 7419607, 1260500

1019. HMR_4848
   hypoxanthine [cytosol] <-> hypoxanthine [extracellular]
   Genes: SLC29A2
   Evidence: PMID 12838422, 168203, 3728675, 8438778, 12006583, 14747464, 16595656, 17187757, 17279066, 6778226, 7479738, 7419607, 1260500

1020. HMR_4858
   galactose [cytosol] <-> galactose [extracellular]
   Genes: SLC2A3 or SLC2A1 or SLC2A8
   Evidence: PMID 11780753, 11882499, 12750891, 16669350, 1701966, 3399500

1021. HMR_4882
   uracil [cytosol] <-> uracil [extracellular]
   Genes: SLC29A2
   Evidence: PMID 12838422, 168203, 3728675, 8438778, 12006583, 14747464, 16595656, 17187757, 17279066, 6778226, 7479738, 7419607, 1260500

1022. HMR_4885
   H2O [cytosol] <-> H2O [extracellular]
   Genes: AQP7 or AQP3 or AQP1
   Evidence: PMID 3888072, 4684694

1023. HMR_4896
   O2 [cytosol] <-> O2 [extracellular]

1024. HMR_4911
   3 Na+ [extracellular] + 2 Pi [extracellular] -> 3 Na+ [cytosol] + 2 Pi [cytosol]
   Genes: SLC20A1 or SLC20A2

1025. HMR_4912
   2 Na+ [extracellular] + Pi [extracellular] -> 2 Na+ [cytosol] + Pi [cytosol]
   Genes: SLC20A1 or SLC20A2

1026. HMR_4919
   CO2 [cytosol] <-> CO2 [extracellular]
   Evidence: PMID 3888072, 911815

1027. HMR_4938
   3 Na+ [extracellular] + succinate [extracellular] -> 3 Na+ [cytosol] + succinate [cytosol]
   Genes: SLC13A3
   Evidence: PMID 12739168, 12915942

1028. HMR_4947
   UTP [cytosol] <-> UTP [extracellular]
   Evidence: PMID 179827, 9305892

1029. HMR_4949
   urea [cytosol] <-> urea [extracellular]
   Genes: SLC14A1
   Evidence: PMID 10505683, 10747366, 11546670, 12571750, 12856182, 8514890, 9124577

1030. HMR_8861
   H2O [cytosol] + urea [cytosol] <-> H2O [extracellular] + urea [extracellular]
   Genes: SLC14A1

1031. HMR_4954
   choline [cytosol] <-> choline [extracellular]
   Genes: SLC44A1 or SLC44A2 or SLC44A5 or SLC44A3 or SLC22A5
   Evidence: PMID 16636297, 18632827, 8707261

1032. HMR_4973
   mannose [cytosol] <-> mannose [extracellular]
   Genes: SLC2A3 or SLC2A1
   Evidence: PMID 12750891

1033. HMR_4980
   thymine [cytosol] <-> thymine [extracellular]
   Genes: SLC29A2
   Evidence: PMID 12838422, 168203, 3728675, 8438778, 12006583, 14747464, 16595656, 17187757, 17279066, 6778226, 7479738, 7419607, 1260500

1034. HMR_4985
   guanine [cytosol] <-> guanine [extracellular]
   Genes: SLC29A2
   Evidence: PMID 12838422, 168203, 3728675, 8438778, 12006583, 14747464, 16595656, 17187757, 17279066, 6778226, 7479738, 7419607, 1260500

1035. HMR_4993
   pyridoxine [cytosol] <-> pyridoxine [extracellular]
   Evidence: PMID 14977409

1036. HMR_4996
   glucosamine [extracellular] -> glucosamine [cytosol]
   Genes: SLC2A1
   Evidence: PMID 12750891

1037. HMR_4999
   histamine [cytosol] <-> histamine [extracellular]
   Genes: SLC22A1
   Evidence: PMID 12883891

1038. S-Adenosyl-L-Methionine:Histamine N-Tele-Methyltransferase, Extracellular
   histamine + SAM -> H+ + SAH + N-methylhistamine  (extracellular)
   Genes: HNMT
   Evidence: PMID 12358773

1039. HMR_5000
   ethanol [cytosol] <-> ethanol [extracellular]

1040. HMR_5003
   cytidine [cytosol] <-> cytidine [extracellular]
   Genes: SLC29A1 or SLC29A2
   Evidence: PMID 12838422, 12006583, 14747464, 16595656, 17187757, 17279066, 7479738

1041. HMR_5008
   deoxyuridine [cytosol] <-> deoxyuridine [extracellular]
   Genes: SLC29A1 or SLC29A2
   Evidence: PMID 12838422, 12006583, 14747464, 16595656, 17187757, 17279066, 7479738

1042. HMR_5010
   pyridoxamine [cytosol] <-> pyridoxamine [extracellular]
   Evidence: PMID 14977409

1043. HMR_5021
   ascorbate [extracellular] + Na+ [extracellular] -> ascorbate [cytosol] + Na+ [cytosol]
   Genes: SLC23A2
   Evidence: PMID 14977409

1044. HMR_5029
   glucose [cytosol] <-> glucose [extracellular]
   Genes: SLC2A3 or SLC2A1 or SLC2A11 or SLC2A8 or SLC2A12 or SLC2A6
   Evidence: PMID 11780753, 11780754, 11882499, 16314530, 16669350, 9770484

1045. HMR_5034
   thymidine [cytosol] <-> thymidine [extracellular]
   Genes: SLC29A1 or SLC29A2
   Evidence: PMID 12838422, 12006583, 14747464, 16595656, 17187757, 17279066, 7479738

1046. HMR_5035
   uridine [cytosol] <-> uridine [extracellular]
   Genes: SLC29A1 or SLC29A2
   Evidence: PMID 12838422, 12006583, 14747464, 16595656, 17187757, 17279066, 7479738

1047. HMR_5206
   apoA1 [cytosol] <-> apoA1 [extracellular]
   Evidence: PMID 15976321, 16680030

1048. HMR_5204
   apoA1 [extracellular] -> apoA1 [lysosome]
   Evidence: PMID 12006608

1049. HMR_5237
   LDL remnant [extracellular] -> LDL remnant [lysosome]

1050. HMR_5246
   chylomicron remnant [extracellular] -> chylomicron remnant [lysosome]
   Genes: LDLR

1051. HMR_5296
   methanol [cytosol] <-> methanol [extracellular]

1052. HMR_5303
   ATP [cytosol] <-> ATP [extracellular]
   Evidence: PMID 10913128, 11147574, 11557556, 12269403, 14613890, 15210701, 15958381, 17124168, 179827, 18697206, 3031070, 3244197, 9305892

1053. HMR_5328
   aspartate [extracellular] + Na+ [extracellular] -> aspartate [cytosol] + Na+ [cytosol]
   Genes: SLC1A3 or SLC25A20
   Evidence: PMID 10823827

1054. HMR_5413
   H+ [extracellular] + Pi [extracellular] -> H+ [cytosol] + Pi [cytosol]
   Genes: SLC20A1 or SLC20A2

1055. HMR_5430
   H+ [cytosol] + Na+ [extracellular] -> H+ [extracellular] + Na+ [cytosol]
   Genes: SLC9A3 or SLC9A1 or SLC9A5

1056. HMR_5443
   ATP [cytosol] + glutathionyl-leukotriene C4 [cytosol] + H2O [cytosol] -> ADP [cytosol] + glutathionyl-leukotriene C4 [extracellular] + H+ [cytosol] + Pi [cytosol]
   Genes: ABCC5

1057. HMR_5444
   ATP [cytosol] + H2O [cytosol] + S-glutathionyl-2-4-dinitrobenzene [cytosol] -> ADP [cytosol] + H+ [cytosol] + Pi [cytosol] + S-glutathionyl-2-4-dinitrobenzene [extracellular]
   Genes: ABCC5

1058. HMR_5445
   ATP [cytosol] + H2O [cytosol] + S-glutathionyl-ethacrynic acid [cytosol] -> ADP [cytosol] + H+ [cytosol] + Pi [cytosol] + S-glutathionyl-ethacrynic acid [extracellular]
   Genes: ABCC5

1059. HMR_5446
   ATP [cytosol] + H2O [cytosol] + urate [cytosol] -> ADP [cytosol] + H+ [cytosol] + Pi [cytosol] + urate [extracellular]
   Genes: ABCC4
   Evidence: PMID 16586096

1060. HMR_5447
   aspartate [extracellular] + H+ [extracellular] + K+ [cytosol] + 3 Na+ [extracellular] -> aspartate [cytosol] + H+ [cytosol] + K+ [extracellular] + 3 Na+ [cytosol]
   Genes: SLC1A3 or SLC1A7
   Evidence: PMID 14530974

1061. HMR_5451
   2 Na+ [extracellular] + taurine [extracellular] -> 2 Na+ [cytosol] + taurine [cytosol]
   Genes: SLC6A6

1062. HMR_5987
   Fe2+ [extracellular] + H+ [extracellular] -> Fe2+ [cytosol] + H+ [cytosol]
   Genes: SLC11A2
   Evidence: PMID 14530970

1063. HMR_5420
   Fe2+ [cytosol] -> Fe2+ [mitochondria]
   Genes: SLC25A37 or SLC25A28

1064. HMR_5996
   citrate [extracellular] + 3 Na+ [extracellular] -> citrate [cytosol] + 3 Na+ [cytosol]
   Genes: SLC7A6 or SLC13A3
   Evidence: PMID 12739168, 12915942

1065. HMR_6059
   H+ [extracellular] + thiamin [extracellular] -> H+ [cytosol] + thiamin [cytosol]
   Genes: SLC19A2
   Evidence: PMID 14770311

1066. Thiamine Transport in via Proton Antiport
   H+ [cytosol] + thiamin [extracellular] <-> H+ [extracellular] + thiamin [cytosol]
   Genes: SLC19A2

1067. HMR_6247
   prostaglandin F2alpha [extracellular] -> prostaglandin F2alpha [cytosol]
   Genes: SLCO2A1
   Evidence: PMID 12883891, 12856180, 11023036, 1554704, 18021224, 4553030, 793184, 8725559, 8781017, 12739169

1068. HMR_6250
   bilirubin-bisglucuronoside [cytosol] <-> bilirubin-bisglucuronoside [extracellular]
   Genes: SLC22A10
   Evidence: PMID 12883891, 12856180, 11023036, 1554704, 18021224, 4553030, 793184, 8725559, 8781017, 12739169

1069. HMR_6257
   reverse triiodthyronine [cytosol] <-> reverse triiodthyronine [extracellular]
   Genes: SLCO4A1
   Evidence: PMID 12883891, 12856180, 11023036, 1554704, 18021224, 4553030, 793184, 8725559, 8781017, 12739169

1070. HMR_6266
   prostaglandin D2 [extracellular] -> prostaglandin D2 [cytosol]
   Genes: SLCO2A1
   Evidence: PMID 12883891, 12856180, 11023036, 1554704, 18021224, 4553030, 793184, 8725559, 8781017, 12739169

1071. HMR_6275
   ascorbate [extracellular] + 2 Na+ [extracellular] -> ascorbate [cytosol] + 2 Na+ [cytosol]
   Genes: SLC23A2
   Evidence: PMID 12845532

1072. HMR_6366
   deoxyguanosine [cytosol] <-> deoxyguanosine [extracellular]
   Genes: SLC29A1 or SLC29A2
   Evidence: PMID 12838422, 12006583, 14747464, 16595656, 17187757, 17279066, 7479738

1073. HMR_6367
   deoxyadenosine [cytosol] <-> deoxyadenosine [extracellular]
   Genes: SLC29A1 or SLC29A2
   Evidence: PMID 12838422, 12006583, 14747464, 16595656, 17187757, 17279066, 7479738

1074. HMR_6368
   deoxycytidine [cytosol] <-> deoxycytidine [extracellular]
   Genes: SLC29A1 or SLC29A2
   Evidence: PMID 12838422, 12006583, 14747464, 16595656, 17187757, 17279066, 7479738

1075. HMR_6369
   deoxyinosine [cytosol] -> deoxyinosine [extracellular]
   Genes: SLC29A1 or SLC29A2
   Evidence: PMID 12838422, 12006583, 14747464, 16595656, 17187757, 17279066, 7479738

1076. HMR_6406
   ATP [cytosol] + H2O [cytosol] + lipoic acid [extracellular] + 2 Na+ [extracellular] -> ADP [cytosol] + H+ [cytosol] + lipoic acid [cytosol] + 2 Na+ [cytosol] + Pi [cytosol]
   Genes: SLC5A6
   Evidence: PMID 16415531

1077. HMR_6424
   alpha-tocotrienol [cytosol] <-> alpha-tocotrienol [extracellular]

1078. HMR_6439
   gamma-tocotrienol [extracellular] -> gamma-tocotrienol [cytosol]

1079. HMR_6462
   gamma-tocopherol [cytosol] <-> gamma-tocopherol [extracellular]

1080. HMR_6474
   alpha-tocopherol [cytosol] <-> alpha-tocopherol [extracellular]
   Genes: NPC1L1 and SCARB1

1081. HMR_6512
   FAD [cytosol] <-> FAD [extracellular]
   Genes: MTREX or PHPT1 or MTMR1 or PLPP1 or TRNT1 or MTMR2 or SGPP1 or MTMR6 or PLPP2 or PLPP3
   Evidence: PMID 14977409, 17466261

1082. HMR_6516
   hydrogen-cyanide [cytosol] <-> hydrogen-cyanide [extracellular]

1083. HMR_7109
   benzo[a]pyrene [extracellular] -> benzo[a]pyrene [cytosol]

1084. HMR_7111
   naphthalene [extracellular] -> naphthalene [cytosol]

1085. HMR_7113
   aflatoxin B1 [extracellular] -> aflatoxin B1 [cytosol]

1086. HMR_7115
   trichloroethene [extracellular] -> trichloroethene [cytosol]

1087. HMR_7117
   bromobenzene [extracellular] -> bromobenzene [cytosol]

1088. HMR_7119
   7,12-dimethylbenz[a]anthracene [extracellular] -> 7,12-dimethylbenz[a]anthracene [cytosol]

1089. HMR_7121
   4-(n-nitrosomethylamino)-1-(3-pyridyl)-1-butanone [extracellular] -> 4-(n-nitrosomethylamino)-1-(3-pyridyl)-1-butanone [cytosol]

1090. HMR_7123
   1-nitronaphthalene [extracellular] -> 1-nitronaphthalene [cytosol]

1091. HMR_7125
   1,1-dichloroethylene [extracellular] -> 1,1-dichloroethylene [cytosol]

1092. HMR_7127
   1,2-dibromoethane [extracellular] -> 1,2-dibromoethane [cytosol]

1093. HMR_7499
   chondroitin sulfate A (GalNAc4S-GlcA) proteoglycan [Golgi apparatus] -> chondroitin sulfate A (GalNAc4S-GlcA) proteoglycan [extracellular]
   Genes: SLC29A2

1094. HMR_7500
   chondroitin sulfate A (GalNAc4S-GlcA) proteoglycan [extracellular] -> chondroitin sulfate A (GalNAc4S-GlcA) proteoglycan [lysosome]

1095. HMR_7645
   D-alanine [extracellular] + H+ [extracellular] -> D-alanine [cytosol] + H+ [cytosol]
   Genes: SLC36A1

1096. HMR_7646
   D-alanine [cytosol] -> D-alanine [peroxisome]
   Genes: SLC36A1

1097. HMR_7666
   biotin [extracellular] + H+ [extracellular] -> biotin [cytosol] + H+ [cytosol]
   Genes: SLC16A1

1098. HMR_7667
   ATP [cytosol] + biotin [extracellular] + H2O [cytosol] + 2 Na+ [extracellular] -> ADP [cytosol] + biotin [cytosol] + H+ [cytosol] + 2 Na+ [cytosol] + Pi [cytosol]
   Genes: SLC5A6

1099. HMR_7690
   PNP [cytosol] <-> PNP [extracellular]

1100. HMR_7691
   ATP [cytosol] + cAMP [cytosol] + H2O [cytosol] -> ADP [cytosol] + cAMP [extracellular] + H+ [cytosol] + Pi [cytosol]
   Genes: ABCC5 or ABCC4

1101. HMR_7692
   ATP [cytosol] + cGMP [cytosol] + H2O [cytosol] -> ADP [cytosol] + cGMP [extracellular] + H+ [cytosol] + Pi [cytosol]
   Genes: ABCC5 or ABCC4

1102. HMR_7735
   heme [cytosol] <-> heme [extracellular]
   Genes: SLC46A1
   Evidence: PMID 17129779

1103. HMR_7896
   ethanolamine [cytosol] <-> ethanolamine [extracellular]

1104. HMR 7898
   ITP [cytosol] <-> ITP [extracellular]

1105. HMR 7900
   dITP [cytosol] <-> dITP [extracellular]

1106. HMR_7904
   Na+ [extracellular] + selenate [extracellular] -> Na+ [cytosol] + selenate [cytosol]
   Genes: SLC13A1

1107. HMR_7964
   ATP [cytosol] + estrone-glucuronide [cytosol] + H2O [cytosol] -> ADP [cytosol] + estrone-glucuronide [extracellular] + H+ [cytosol] + Pi [cytosol]
   Genes: ABCC3

1108. HMR_7967
   androsterone-glucuronide [cytosol] + ATP [cytosol] + H2O [cytosol] -> ADP [cytosol] + androsterone-glucuronide [extracellular] + H+ [cytosol] + Pi [cytosol]
   Genes: ABCC1

1109. HMR_7986
   16-glucuronide-estriol [cytosol] + ATP [cytosol] + H2O [cytosol] -> 16-glucuronide-estriol [extracellular] + ADP [cytosol] + H+ [cytosol] + Pi [cytosol]
   Genes: ABCC1

1110. HMR_7990
   5alpha-dihydrotestosterone-glucuronide [cytosol] + ATP [cytosol] + H2O [cytosol] -> 5alpha-dihydrotestosterone-glucuronide [extracellular] + ADP [cytosol] + H+ [cytosol] + Pi [cytosol]
   Genes: ABCC1

1111. HMR_7994
   vitamin D2 [cytosol] <-> vitamin D2 [extracellular]

1112. HMR_8214
   digalactosylceramidesulfate [cytosol] <-> digalactosylceramidesulfate [extracellular]

1113. HMR_8225
   acetyl-CoA [cytosol] <-> acetyl-CoA [Golgi apparatus]
   Genes: SLC33A1

1114. HMR_8340
   L-arabinose [cytosol] <-> L-arabinose [extracellular]

1115. HMR_8354
   4-aminobutyrate [extracellular] + H+ [extracellular] -> 4-aminobutyrate [cytosol] + H+ [cytosol]
   Genes: SLC36A1

1116. HMR_8364
   acetone [extracellular] + H+ [extracellular] -> acetone [cytosol] + H+ [cytosol]
   Genes: SLC16A7 or SLC16A3 or SLC16A1

1117. HMR_8365
   acetone [cytosol] + H+ [inner mitochondria] -> acetone [mitochondria] + H+ [mitochondria]
   Genes: SLC16A1

1118. HMR 8374
   chitin-component [cytosol] <-> chitin-component [extracellular]

1119. HMR 8567
   maltodecaose [cytosol] <-> maltodecaose [extracellular]

1120. HMR_8586
   maltose [cytosol] <-> maltose [extracellular]
   Genes: SLC2A3

1121. HMR_8612
   aquacob(III)alamin [extracellular] -> aquacob(III)alamin [cytosol]

1122. HMR_8636
   cytosine [cytosol] <-> cytosine [extracellular]
   Genes: SLC29A2

1123. HMR_8678
   cortisol [cytosol] <-> cortisol [extracellular]

1124. HMR_8760
   D-tagatose [extracellular] -> D-tagatose [cytosol]

1125. HMR_8846
   dehydroascorbic acid [cytosol] <-> dehydroascorbic acid [extracellular]
   Genes: SLC2A3 or SLC2A1

1126. HMR_8850
   ATP [cytosol] + H2O [cytosol] + testosterone glucuronide [cytosol] -> ADP [cytosol] + H+ [cytosol] + Pi [cytosol] + testosterone glucuronide [extracellular]
   Genes: ABCC1

1127. HMR_8865
   16-hydroxyhexadecanoic acid [cytosol] <-> 16-hydroxyhexadecanoic acid [extracellular]

1128. HMR_8867
   D-xylose [cytosol] <-> D-xylose [extracellular]
   Genes: SLC2A3

1129. HMR_8911
   inositol [extracellular] + Na+ [extracellular] -> inositol [cytosol] + Na+ [cytosol]
   Genes: SLC5A3

1130. HMR_8912
   inositol [extracellular] + 2 Na+ [extracellular] -> inositol [cytosol] + 2 Na+ [cytosol]
   Genes: SLC5A3

1131. HMR_8925
   Na+ [extracellular] + NH3 [cytosol] -> Na+ [cytosol] + NH3 [extracellular]
   Genes: SLC9A3 or SLC9A1

1132. HMR_8930
   ATP [cytosol] + H2O [cytosol] + 2 Na+ [extracellular] + pantothenate [extracellular] -> ADP [cytosol] + H+ [cytosol] + 2 Na+ [cytosol] + pantothenate [cytosol] + Pi [cytosol]
   Genes: SLC5A6

1133. HMR_9173
   XTP [cytosol] <-> XTP [extracellular]

1134. HMR_9183
   ADP-glucose [cytosol] <-> ADP-glucose [extracellular]

1135. HMR 9184
   ADP-mannose [cytosol] <-> ADP-mannose [extracellular]

1136. HMR 9188
   hyodeoxycholate [cytosol] <-> hyodeoxycholate [extracellular]

1137. HMR_9192
   adrenaline [cytosol] <-> adrenaline [extracellular]
   Genes: SLC29A4

1138. HMR_9607
   2 Na+ [extracellular] + pantothenate [extracellular] -> 2 Na+ [cytosol] + pantothenate [cytosol]
   Genes: SLC5A6

1139. HMR 9608
   lipoic acid [extracellular] + 2 Na+ [extracellular] -> lipoic acid [cytosol] + 2 Na+ [cytosol]
   Genes: SLC5A6

1140. HMR 9609
   biotin [extracellular] + 2 Na+ [extracellular] -> biotin [cytosol] + 2 Na+ [cytosol]
   Genes: SLC5A6

1141. HMR_4312
   D-glucitol [cytosol] <-> D-glucitol [extracellular]
   Genes: ARCN1 or COPE or COPA or COPB1 or COPG2 or COPG1 or COPB2

1142. HMR 9019
   CDP [cytosol] -> CDP [mitochondria]

1143. HMR_0169
   hexanoyl-CoA [cytosol] <-> hexanoyl-CoA [mitochondria]
   Genes: DBI

1144. HMR_0578
   acyl-CoA pool [cytosol] -> acyl-CoA pool [mitochondria]
   Evidence: PMID 1550861

1145. HMR 0962
   5(S)-HPETE [cytosol] <-> 5(S)-HPETE [mitochondria]

1146. HMR_1187
   5-oxo-(6E)-12-epi-LTB4 [cytosol] <-> 5-oxo-(6E)-12-epi-LTB4 [mitochondria]

1147. HMR 1243
   20-COOH-10,11-dihydro-LTB4 [cytosol] <-> 20-COOH-10,11-dihydro-LTB4 [mitochondria]

1148. HMR_1925
   cholesterol-STAR [cytosol] <-> cholesterol-STAR [mitochondria]

1149. HMR_2116
   vitamin D3 [cytosol] + H+ [inner mitochondria] -> H+ [mitochondria] + vitamin D3 [mitochondria]
   Genes: FOSL1

1150. HMR_3762
   2-methyl-3-oxopropanoate [cytosol] <-> 2-methyl-3-oxopropanoate [mitochondria]

1151. HMR_3818
   L-glutamate 5-semialdehyde [cytosol] <-> L-glutamate 5-semialdehyde [mitochondria]

1152. HMR_3971
   fumarate [cytosol] + Pi [mitochondria] -> fumarate [mitochondria] + Pi [cytosol]
   Genes: SLC25A10

1153. HMR 4266
   nicotinamide D-ribonucleotide [cytosol] <-> nicotinamide D-ribonucleotide [mitochondria]

1154. HMR_4720
   pantetheine [cytosol] <-> pantetheine [mitochondria]

1155. HMR_4729
   N-pantothenoylcysteine [cytosol] <-> N-pantothenoylcysteine [mitochondria]

1156. HMR_4743
   5-aminolevulinate [cytosol] <-> 5-aminolevulinate [mitochondria]

1157. HMR_4754
   protoporphyrinogen IX [cytosol] -> protoporphyrinogen IX [mitochondria]
   Genes: ABCB6

1158. HMR 4756
   protoporphyrin [cytosol] <-> protoporphyrin [mitochondria]
   Genes: ABCB6

1159. HMR_4760
   heme [cytosol] <-> heme [mitochondria]
   Genes: ABCB6
   Evidence: PMID 17785948

1160. HMR_4843
   GDP [cytosol] + GTP [mitochondria] <-> GDP [mitochondria] + GTP [cytosol]
   Genes: ALDH1A3
   Evidence: PMID 11078702

1161. HMR_4870
   malonate [cytosol] + Pi [mitochondria] -> malonate [mitochondria] + Pi [cytosol]
   Genes: SLC25A10
   Evidence: PMID 14598172, 10585886, 4424886, 4441366, 5099217, 8329439

1162. HMR_4914
   CoA [cytosol] <-> CoA [mitochondria]
   Genes: SLC25A16
   Evidence: PMID 14598172

1163. HMR_4979
   thymine [cytosol] -> thymine [mitochondria]
   Evidence: PMID 12838422, 168203, 3728675, 8438778, 12006583, 14747464, 16595656, 17187757, 17279066, 6778226, 7479738, 7419607, 1260500

1164. HMR_4997
   deoxyguanosine [cytosol] -> deoxyguanosine [mitochondria]
   Genes: SLC29A1 or SLC29A2
   Evidence: PMID 12006583, 16595656, 17187757, 3566277